A KEGG organism pathway
Organism: Microcella humidisoli (Prokaryotes > Bacteria > Actinomycetota > Microcella)
Projected from a reference pathway through KEGG orthologs, so not all of it need apply to this organism.

[Reaction sequence 1]
Step 1: beta-D-Glucose 6-phosphate => D-Glucono-1,5-lactone 6-phosphate. beta-D-Glucose 6-phosphate + NADP+ <=> D-Glucono-1,5-lactone 6-phosphate + NADPH + H+ (R02736, EC 1.1.1.363, 1.1.1.49). Catalysed by glucose-6-phosphate 1-dehydrogenase: zwf (NNL39_11715). Alternatively: beta-D-Glucose 6-phosphate + NAD+ <=> D-Glucono-1,5-lactone 6-phosphate + NADH + H+ (R10907, EC 1.1.1.363). Catalysed by glucose-6-phosphate 1-dehydrogenase: zwf.
Step 2: D-Glucono-1,5-lactone 6-phosphate => 6-Phospho-D-gluconate. D-Glucono-1,5-lactone 6-phosphate + H2O <=> 6-Phospho-D-gluconate (R02035, EC 3.1.1.31). Catalysed by 6-phosphogluconolactonase: pgl (NNL39_11725).
Step 3: 6-Phospho-D-gluconate => D-Ribulose 5-phosphate. 6-Phospho-D-gluconate + NADP+ <=> D-Ribulose 5-phosphate + CO2 + NADPH + H+ (R01528, EC 1.1.1.44). Catalysed by 6-phosphogluconate dehydrogenase: gndA (NNL39_02260). Alternatively: 6-Phospho-D-gluconate + NAD+ <=> D-Ribulose 5-phosphate + CO2 + NADH + H+ (R10221, EC 1.1.1.343). Catalysed by 6-phosphogluconate dehydrogenase: gndA.
Step 4: D-Ribulose 5-phosphate <=> D-Xylulose 5-phosphate (R01529, EC 5.1.3.1). Catalysed by ribulose-phosphate 3-epimerase: rpe (NNL39_11900).
Step 5: From the product of step 3: D-Ribulose 5-phosphate <=> D-Ribose 5-phosphate. D-Ribose 5-phosphate <=> D-Ribulose 5-phosphate (R01056, EC 5.3.1.6). Catalysed by ribose 5-phosphate isomerase B: NNL39_06180, NNL39_09625.
Step 6: D-Ribose 5-phosphate + D-Xylulose 5-phosphate <=> Sedoheptulose 7-phosphate + D-Glyceraldehyde 3-phosphate. Sedoheptulose 7-phosphate + D-Glyceraldehyde 3-phosphate <=> D-Ribose 5-phosphate + D-Xylulose 5-phosphate (R01641, EC 2.2.1.1). Catalysed by transketolase: tkt (NNL39_11700).
Step 7: Sedoheptulose 7-phosphate + D-Glyceraldehyde 3-phosphate <=> D-Erythrose 4-phosphate + D-Fructose 6-phosphate (R08575, EC 2.2.1.2). Catalysed by transaldolase: tal (NNL39_11705).
Step 8: D-Erythrose 4-phosphate + D-Xylulose 5-phosphate <=> D-Fructose 6-phosphate + D-Glyceraldehyde 3-phosphate. D-Fructose 6-phosphate + D-Glyceraldehyde 3-phosphate <=> D-Erythrose 4-phosphate + D-Xylulose 5-phosphate (R01067, EC 2.2.1.1). Catalysed by transketolase: tkt.
Step 9: D-Fructose 6-phosphate <=> alpha-D-Glucose 6-phosphate. alpha-D-Glucose 6-phosphate <=> D-Fructose 6-phosphate (R13199, EC 5.3.1.9). Catalysed by glucose-6-phosphate isomerase: NNL39_11710.
Step 10: alpha-D-Glucose 6-phosphate <=> beta-D-Glucose 6-phosphate (R02739, EC 5.3.1.9). Catalysed by glucose-6-phosphate isomerase: NNL39_11710.

[Reaction sequence 2]
Step 1: alpha-D-Glucose => alpha-D-Glucose 6-phosphate. ATP + alpha-D-Glucose <=> ADP + alpha-D-Glucose 6-phosphate (R01786, EC 2.7.1.2). Catalysed by glucokinase: NNL39_07115, NNL39_11055, NNL39_12830. Alternatively: Polyphosphate + alpha-D-Glucose <=> Polyphosphate + alpha-D-Glucose 6-phosphate (R02189, EC 2.7.1.63). Catalysed by polyphosphate glucokinase: NNL39_12425.
Step 2: alpha-D-Glucose 6-phosphate <=> D-Fructose 6-phosphate. Reaction R13199 (NNL39_11710), as in step 9 of reaction sequence 1.
Step 3: D-Fructose 6-phosphate => D-Fructose 1,6-bisphosphate. ATP + D-Fructose 6-phosphate <=> ADP + D-Fructose 1,6-bisphosphate (R00756, EC 2.7.1.11). Catalysed by 6-phosphofructokinase 2: NNL39_05935; ATP-dependent phosphofructokinase / diphosphate-dependent phosphofructokinase: NNL39_05555.
Step 4: D-Fructose 1,6-bisphosphate <=> Glycerone phosphate + D-Glyceraldehyde 3-phosphate (R01068, EC 4.1.2.13). Catalysed by fructose-bisphosphate aldolase, class II: fbaA (NNL39_01955).
Step 5: Glycerone phosphate <=> D-Glyceraldehyde 3-phosphate. D-Glyceraldehyde 3-phosphate <=> Glycerone phosphate (R01015, EC 5.3.1.1). Catalysed by triosephosphate isomerase (TIM): tpiA (NNL39_11740).
Step 6: D-Glyceraldehyde 3-phosphate <=> 3-Phospho-D-glyceroyl phosphate. D-Glyceraldehyde 3-phosphate + Orthophosphate + NAD+ <=> 3-Phospho-D-glyceroyl phosphate + NADH + H+ (R01061, EC 1.2.1.12). Catalysed by glyceraldehyde 3-phosphate dehydrogenase (phosphorylating): NNL39_10930, gap (NNL39_11750).
Step 7: 3-Phospho-D-glyceroyl phosphate <=> 3-Phospho-D-glycerate. ATP + 3-Phospho-D-glycerate <=> ADP + 3-Phospho-D-glyceroyl phosphate (R01512, EC 2.7.2.3). Catalysed by phosphoglycerate kinase: NNL39_11745.
Step 8: 3-Phospho-D-glycerate <=> 2-Phospho-D-glycerate. 2-Phospho-D-glycerate <=> 3-Phospho-D-glycerate (R01518, EC 5.4.2.11). Catalysed by 2,3-bisphosphoglycerate-dependent phosphoglycerate mutase: NNL39_03185.
Step 9: 2-Phospho-D-glycerate <=> Phosphoenolpyruvate. 2-Phospho-D-glycerate <=> Phosphoenolpyruvate + H2O (R00658, EC 4.2.1.11). Catalysed by enolase 1/2/3: eno (NNL39_02190).
Step 10: Phosphoenolpyruvate => Pyruvate. ATP + Pyruvate <=> ADP + Phosphoenolpyruvate (R00200, EC 2.7.1.40). Catalysed by pyruvate kinase: pyk (NNL39_11825).

[Reaction sequence 3]
Step 1: Acetyl-CoA + Oxaloacetate <=> Citrate. Citrate + CoA <=> Acetyl-CoA + H2O + Oxaloacetate (R00351, EC 2.3.3.1). Catalysed by citrate synthase: NNL39_08155, NNL39_08490.
Step 2: Citrate => Isocitrate. Citrate <=> cis-Aconitate + H2O (R01325, EC 4.2.1.3). Catalysed by aconitate hydratase: acnA (NNL39_12250). Then: Isocitrate <=> cis-Aconitate + H2O (R01900, EC 4.2.1.3). Catalysed by aconitate hydratase: acnA. Alternatively: Citrate <=> Isocitrate (R01324, EC 4.2.1.3). Catalysed by aconitate hydratase: acnA.
Step 3: Isocitrate => 2-Oxoglutarate. Isocitrate + NADP+ <=> Oxalosuccinate + NADPH + H+ (R01899, EC 1.1.1.42). Catalysed by isocitrate dehydrogenase: NNL39_07055. Then: Oxalosuccinate <=> 2-Oxoglutarate + CO2 (R00268, EC 1.1.1.42). Catalysed by isocitrate dehydrogenase: NNL39_07055. Alternatively: Isocitrate + NADP+ <=> 2-Oxoglutarate + CO2 + NADPH + H+ (R00267, EC 1.1.1.42). Catalysed by isocitrate dehydrogenase: NNL39_07055.
Step 4: 2-Oxoglutarate + Enzyme N6-(lipoyl)lysine => [Dihydrolipoyllysine-residue succinyltransferase] S-succinyldihydrolipoyllysine. 2-Oxoglutarate + Thiamin diphosphate <=> 3-Carboxy-1-hydroxypropyl-ThPP + CO2 (R00621, EC 1.2.4.2). Catalysed by multifunctional 2-oxoglutarate metabolism enzyme: NNL39_00935. Then: 3-Carboxy-1-hydroxypropyl-ThPP + Enzyme N6-(lipoyl)lysine <=> [Dihydrolipoyllysine-residue succinyltransferase] S-succinyldihydrolipoyllysine + Thiamin diphosphate (R03316, EC 1.2.4.2). Catalysed by multifunctional 2-oxoglutarate metabolism enzyme: NNL39_00935. Alternatively: 2-Oxoglutarate + Enzyme N6-(lipoyl)lysine <=> [Dihydrolipoyllysine-residue succinyltransferase] S-succinyldihydrolipoyllysine + CO2 (R01700, EC 1.2.4.2). Catalysed by multifunctional 2-oxoglutarate metabolism enzyme: NNL39_00935.
Step 5: [Dihydrolipoyllysine-residue succinyltransferase] S-succinyldihydrolipoyllysine => Succinyl-CoA + Enzyme N6-(dihydrolipoyl)lysine. Succinyl-CoA + Enzyme N6-(dihydrolipoyl)lysine <=> CoA + [Dihydrolipoyllysine-residue succinyltransferase] S-succinyldihydrolipoyllysine (R02570, EC 2.3.1.61). Catalysed by multifunctional 2-oxoglutarate metabolism enzyme: NNL39_00935.
Step 6: Enzyme N6-(dihydrolipoyl)lysine => Enzyme N6-(lipoyl)lysine. Enzyme N6-(dihydrolipoyl)lysine + NAD+ <=> Enzyme N6-(lipoyl)lysine + NADH + H+ (R07618, EC 1.8.1.4). Catalysed by dihydrolipoyl dehydrogenase: lpdA (NNL39_12345).
Step 7: Succinyl-CoA <=> Succinate. ATP + Succinate + CoA <=> ADP + Orthophosphate + Succinyl-CoA (R00405, EC 6.2.1.5). Catalysed by succinyl-CoA synthetase alpha subunit: sucD (NNL39_06965); succinyl-CoA synthetase beta subunit: sucC (NNL39_06960).
Step 8: Succinate <=> Fumarate. Quinone + Succinate <=> Hydroquinone + Fumarate (R02164, EC 1.3.5.1). Catalysed by succinate dehydrogenase flavoprotein subunit: sdhA (NNL39_02865); succinate dehydrogenase iron-sulfur subunit: NNL39_02870; succinate dehydrogenase cytochrome b subunit: sdhC (NNL39_02855); succinate dehydrogenase membrane anchor subunit: sdhD (NNL39_02860).
Step 9: Fumarate <=> (S)-Malate. (S)-Malate <=> Fumarate + H2O (R01082, EC 4.2.1.2). Catalysed by fumarate hydratase, class II: NNL39_02020.
Step 10: (S)-Malate => Oxaloacetate. (S)-Malate + Quinone <=> Oxaloacetate + Hydroquinone (R00361, EC 1.1.5.4). Catalysed by malate dehydrogenase (quinone): mqo (NNL39_03340).

[Reaction sequence 4 (genes listed for only part of it)]
Step 1: Oxaloacetate + Propanoyl-CoA <=> 2-Methylcitrate. Reaction R00931. No gene is listed for this step.
Step 2: 2-Methylcitrate => 2-Methyl-trans-aconitate. Reaction R11263. No gene is listed for this step.
Step 3: 2-Methyl-trans-aconitate => (Z)-But-2-ene-1,2,3-tricarboxylate. Reaction R11264. No gene is listed for this step.
* Alternative to steps 2-3: 2-Methylcitrate => (Z)-But-2-ene-1,2,3-tricarboxylate. 2-Methylcitrate <=> (Z)-But-2-ene-1,2,3-tricarboxylate + H2O (R04424, EC 4.2.1.79). Catalysed by 2-methylcitrate dehydratase: NNL39_08145.
Step 4: (Z)-But-2-ene-1,2,3-tricarboxylate <=> (2S,3R)-3-Hydroxybutane-1,2,3-tricarboxylate. (2S,3R)-3-Hydroxybutane-1,2,3-tricarboxylate <=> (Z)-But-2-ene-1,2,3-tricarboxylate + H2O (R04425, EC 4.2.1.99). Catalysed by aconitate hydratase A / 2-methylisocitrate dehydratase: acnA.
Step 5: (2S,3R)-3-Hydroxybutane-1,2,3-tricarboxylate <=> Succinate. (2S,3R)-3-Hydroxybutane-1,2,3-tricarboxylate <=> Pyruvate + Succinate (R00409, EC 4.1.3.30). Catalysed by isocitrate/methylisocitrate lyase: aceA (NNL39_05620); methylisocitrate lyase: prpB (NNL39_08150).
Step 6: Succinate <=> Fumarate. Reaction R02164 (sdhA, NNL39_02870, sdhC, sdhD), as in step 8 of reaction sequence 3.
Step 7: Fumarate <=> (S)-Malate. Reaction R01082 (NNL39_02020), as in step 9 of reaction sequence 3.
Step 8: (S)-Malate => Oxaloacetate. Reaction R00361 (mqo), as in step 10 of reaction sequence 3.

[Reaction sequence 5]
Step 1: Glycine + Lipoylprotein <=> [Protein]-S8-aminomethyldihydrolipoyllysine + CO2 (R03425, EC 1.4.4.2). Catalysed by glycine cleavage system P protein (glycine dehydrogenase): gcvP (NNL39_01750).
Step 2: [Protein]-S8-aminomethyldihydrolipoyllysine + Tetrahydrofolate <=> Dihydrolipoylprotein + 5,10-Methylenetetrahydrofolate + Ammonia (R04125, EC 2.1.2.10). Catalysed by glycine cleavage system T protein (aminomethyltransferase): gcvT (NNL39_01760).
Step 3: Dihydrolipoylprotein => Lipoylprotein. Dihydrolipoylprotein + NAD+ <=> Lipoylprotein + NADH + H+ (R03815, EC 1.8.1.4). Catalysed by dihydrolipoyl dehydrogenase: lpdA.
Step 4: From the substrate of step 2: Glycine + Tetrahydrofolate => Ammonia + 5,10-Methylenetetrahydrofolate. Glycine + Tetrahydrofolate + NAD+ <=> 5,10-Methylenetetrahydrofolate + Ammonia + CO2 + NADH + H+ (R01221, EC 1.4.1.27). Catalysed by glycine cleavage system P protein (glycine dehydrogenase): gcvP; dihydrolipoyl dehydrogenase: lpdA; glycine cleavage system T protein (aminomethyltransferase): gcvT; glycine cleavage system H protein: gcvH (NNL39_01755).

[Reaction sequence 6]
Step 1: 3-Phospho-D-glycerate => 3-Phosphonooxypyruvate. 3-Phospho-D-glycerate + NAD+ <=> 3-Phosphonooxypyruvate + NADH + H+ (R01513, EC 1.1.1.95). Catalysed by D-3-phosphoglycerate dehydrogenase / 2-oxoglutarate reductase: serA (NNL39_08455).
Step 2: 3-Phosphonooxypyruvate => O-Phospho-L-serine. O-Phospho-L-serine + 2-Oxoglutarate <=> 3-Phosphonooxypyruvate + L-Glutamate (R04173, EC 2.6.1.52). Catalysed by phosphoserine aminotransferase: serC (NNL39_07405).
Step 3: O-Phospho-L-serine => L-Serine. O-Phospho-L-serine + H2O <=> L-Serine + Orthophosphate (R00582, EC 3.1.3.3). Catalysed by phosphoserine phosphatase: serB (NNL39_11630).

[Reaction sequence 7]
Step 1: L-Serine => O-Acetyl-L-serine. L-Serine + Acetyl-CoA <=> O-Acetyl-L-serine + CoA (R00586, EC 2.3.1.30). Catalysed by serine O-acetyltransferase: cysE (NNL39_04320).
Step 2: O-Acetyl-L-serine + Hydrogen sulfide => L-Cysteine. O-Acetyl-L-serine + Hydrogen sulfide <=> L-Cysteine + Acetate (R00897, EC 2.5.1.47). Catalysed by cysteine synthase: cysK (NNL39_04325).

[Reaction sequence 8]
Step 1: Acetyl-CoA <=> Acetyl phosphate. Acetyl-CoA + Orthophosphate <=> CoA + Acetyl phosphate (R00230, EC 2.3.1.8). Catalysed by phosphate acetyltransferase: pta (NNL39_03405).
Step 2: Acetyl phosphate <=> Acetate. ATP + Acetate <=> ADP + Acetyl phosphate (R00315, EC 2.7.2.1). Catalysed by acetate kinase: NNL39_03400.

[Reaction sequence 9 (genes listed for only part of it)]
Step 1: CO2 + D-Ribulose 1,5-bisphosphate => 3-Phospho-D-glycerate. Reaction R00024. No gene is listed for this step.
Step 2: 3-Phospho-D-glycerate <=> 3-Phospho-D-glyceroyl phosphate. Reaction R01512 (NNL39_11745), as in step 7 of reaction sequence 2.
Step 3: 3-Phospho-D-glyceroyl phosphate <=> D-Glyceraldehyde 3-phosphate. Reaction R01061 (NNL39_10930, gap), as in step 6 of reaction sequence 2.
Step 4: D-Glyceraldehyde 3-phosphate <=> Glycerone phosphate. Reaction R01015 (tpiA), as in step 5 of reaction sequence 2.
Step 5: D-Glyceraldehyde 3-phosphate + Glycerone phosphate <=> D-Fructose 1,6-bisphosphate. Reaction R01068 (fbaA), as in step 4 of reaction sequence 2.
Step 6: D-Fructose 1,6-bisphosphate => D-Fructose 6-phosphate. D-Fructose 1,6-bisphosphate + H2O <=> D-Fructose 6-phosphate + Orthophosphate (R00762, EC 3.1.3.11). Catalysed by fructose-1,6-bisphosphatase II: glpX (NNL39_01950).
Step 7: D-Fructose 6-phosphate + D-Glyceraldehyde 3-phosphate <=> D-Erythrose 4-phosphate + D-Xylulose 5-phosphate. Reaction R01067 (tkt), as in step 8 of reaction sequence 1.
Step 8: D-Erythrose 4-phosphate + Glycerone phosphate => Sedoheptulose 1,7-bisphosphate. Sedoheptulose 1,7-bisphosphate <=> Glycerone phosphate + D-Erythrose 4-phosphate (R01829, EC 4.1.2.13). Catalysed by fructose-bisphosphate aldolase, class II: fbaA.
Step 9: From the product of step 7: D-Erythrose 4-phosphate + D-Fructose 6-phosphate <=> Sedoheptulose 7-phosphate + D-Glyceraldehyde 3-phosphate. Reaction R08575 (tal), as in step 7 of reaction sequence 1.
Step 10: From the product of step 8: Sedoheptulose 1,7-bisphosphate => Sedoheptulose 7-phosphate. Reaction R01845. No gene is listed for this step.
Step 11: Sedoheptulose 7-phosphate + D-Glyceraldehyde 3-phosphate <=> D-Ribose 5-phosphate + D-Xylulose 5-phosphate. Reaction R01641 (tkt), as in step 6 of reaction sequence 1.
Step 12: D-Ribose 5-phosphate <=> D-Ribulose 5-phosphate. Reaction R01056 (NNL39_06180, NNL39_09625), as in step 5 of reaction sequence 1.
Step 13: From the product of step 11: D-Xylulose 5-phosphate <=> D-Ribulose 5-phosphate. Reaction R01529 (rpe), as in step 4 of reaction sequence 1.
Step 14: D-Ribulose 5-phosphate => D-Ribulose 1,5-bisphosphate. Reaction R01523. No gene is listed for this step.

[Reaction sequence 10 (genes listed for only part of it)]
Step 1: Acetyl-CoA + Oxaloacetate <=> Citrate. Reaction R00351 (NNL39_08155, NNL39_08490), as in step 1 of reaction sequence 3.
Step 2: Citrate => cis-Aconitate. Reaction R01325 (acnA), as in step 2 of reaction sequence 3.
Step 3: cis-Aconitate => Isocitrate. Reaction R01900 (acnA), as in step 2 of reaction sequence 3.
Step 4: Isocitrate => Glyoxylate. Isocitrate <=> Succinate + Glyoxylate (R00479, EC 4.1.3.1). Catalysed by isocitrate/methylisocitrate lyase: aceA.
Step 5: Acetyl-CoA + Glyoxylate <=> (S)-Malate. (S)-Malate + CoA <=> Acetyl-CoA + H2O + Glyoxylate (R00472, EC 2.3.3.9). Catalysed by malate synthase: aceB (NNL39_05625).
Step 6: (S)-Malate <=> Oxaloacetate. Reaction R00342. No gene is listed for this step.

[Further reactions]
* Acetyl-CoA => Malonyl-CoA. ATP + Acetyl-CoA + HCO3- <=> ADP + Orthophosphate + Malonyl-CoA (R00742, EC 6.4.1.2). Catalysed by acetyl-CoA/propionyl-CoA/long-chain acyl-CoA carboxylase, biotin carboxylase, biotin carboxyl carrier protein: NNL39_02755.
* Propanoyl-CoA => (S)-Methylmalonyl-CoA. ATP + Propanoyl-CoA + HCO3- <=> ADP + Orthophosphate + (S)-Methylmalonyl-CoA (R01859, EC 6.4.1.3). Catalysed by acetyl-CoA/propionyl-CoA/long-chain acyl-CoA carboxylase, biotin carboxylase, biotin carboxyl carrier protein: NNL39_02755; propionyl-CoA/long-chain acyl-CoA carboxylase carboxyl transferase subunit: NNL39_02720; acyl-CoA carboxylase epsilon subunit: NNL39_02725.
* Pyruvate => Phosphoenolpyruvate. ATP + Pyruvate + H2O <=> AMP + Phosphoenolpyruvate + Orthophosphate (R00199, EC 2.7.9.2). Catalysed by pyruvate, water dikinase: NNL39_08010, ppsA (NNL39_08305).
* Pyruvate => Oxaloacetate. ATP + Pyruvate + HCO3- <=> ADP + Orthophosphate + Oxaloacetate (R00344, EC 6.4.1.1). Catalysed by pyruvate carboxylase: NNL39_11035.
* Glycine => L-Serine. 5,10-Methylenetetrahydrofolate + Glycine + H2O <=> Tetrahydrofolate + L-Serine (R00945, EC 2.1.2.1). Catalysed by glycine hydroxymethyltransferase: NNL39_07160.
* Acetate => Acetyl-CoA. ATP + Acetate + CoA <=> AMP + Diphosphate + Acetyl-CoA (R00235, EC 6.2.1.1). Catalysed by acetyl-CoA synthetase: acs (NNL39_07235).
* 10-Formyltetrahydrofolate => 5,10-Methenyltetrahydrofolate. 5,10-Methenyltetrahydrofolate + H2O <=> 10-Formyltetrahydrofolate + H+ (R01655, EC 3.5.4.9). Catalysed by methylenetetrahydrofolate dehydrogenase (NADP+) / methenyltetrahydrofolate cyclohydrolase: NNL39_07165.
* 5,10-Methenyltetrahydrofolate => 5,10-Methylenetetrahydrofolate. 5,10-Methylenetetrahydrofolate + NADP+ <=> 5,10-Methenyltetrahydrofolate + NADPH (R01220, EC 1.5.1.5). Catalysed by methylenetetrahydrofolate dehydrogenase (NADP+) / methenyltetrahydrofolate cyclohydrolase: NNL39_07165.
* Propanoyl-CoA => Propenoyl-CoA. Propanoyl-CoA + Oxygen <=> Propenoyl-CoA + Hydrogen peroxide (R12356, EC 1.3.3.6). Catalysed by acyl-CoA oxidase: NNL39_04290.
* 3-Oxopropanoate => Acetyl-CoA. 3-Oxopropanoate + CoA + NAD+ <=> Acetyl-CoA + CO2 + NADH + H+ (R00705, EC 1.2.1.18, 1.2.1.27). Catalysed by malonate-semialdehyde dehydrogenase (acetylating) / methylmalonate-semialdehyde dehydrogenase: NNL39_01910.
* 3-Oxopropanoate => Acetyl-CoA. 3-Oxopropanoate + CoA + NADP+ <=> Acetyl-CoA + CO2 + NADPH + H+ (R00706, EC 1.2.1.18). Catalysed by malonate-semialdehyde dehydrogenase (acetylating) / methylmalonate-semialdehyde dehydrogenase: NNL39_01910.
* D-Ribose 5-phosphate <=> 5-Phospho-alpha-D-ribose 1-diphosphate. ATP + D-Ribose 5-phosphate <=> AMP + 5-Phospho-alpha-D-ribose 1-diphosphate (R01049, EC 2.7.6.1). Catalysed by ribose-phosphate pyrophosphokinase: NNL39_02275.
* Pyruvate => Acetyl-CoA. Pyruvate + CoA + NAD+ <=> Acetyl-CoA + CO2 + NADH + H+ (R00209, EC 1.2.1.104). Catalysed by pyruvate dehydrogenase E1 component subunit beta: NNL39_06190; pyruvate dehydrogenase E1 component: aceE (NNL39_12515); dihydrolipoyl dehydrogenase: lpdA; pyruvate dehydrogenase E2 component (dihydrolipoyllysine-residue acetyltransferase): NNL39_03040, NNL39_06195, sucB (NNL39_12350).
* Butanoyl-CoA => Crotonoyl-CoA. Butanoyl-CoA + FAD <=> FADH2 + Crotonoyl-CoA (R01175, EC 1.3.3.6). Catalysed by acyl-CoA oxidase: NNL39_04290.
* 2-Oxoglutarate => Succinyl-CoA. 2-Oxoglutarate + CoA + NAD+ <=> Succinyl-CoA + CO2 + NADH + H+ (R08549, EC 1.2.1.105). Catalysed by dihydrolipoyl dehydrogenase: lpdA; multifunctional 2-oxoglutarate metabolism enzyme: NNL39_00935.
* alpha-D-Glucose 6-phosphate <=> beta-D-Fructose 6-phosphate (R02740, EC 5.3.1.9). Catalysed by glucose-6-phosphate isomerase: NNL39_11710.
* L-Serine => Ammonia + Pyruvate. L-Serine <=> Pyruvate + Ammonia (R00220, EC 4.3.1.17, 4.3.1.19). Catalysed by L-serine dehydratase: NNL39_02290; threonine dehydratase: ilvA (NNL39_02080).
* D-Gluconic acid => 6-Phospho-D-gluconate. ATP + D-Gluconic acid <=> ADP + 6-Phospho-D-gluconate (R01737, EC 2.7.1.12). Catalysed by gluconokinase: NNL39_02245.
* Formaldehyde => Formate. S-(Hydroxymethyl)glutathione + NAD+ <=> S-Formylglutathione + NADH + H+ (R06983, EC 1.1.1.284). Catalysed by S-(hydroxymethyl)glutathione dehydrogenase / alcohol dehydrogenase: NNL39_07615.

Name of this pathway: Carbon metabolism - Microcella humidisoli
KEGG pathway mhum01200
Class: Pathway map

[Modules complete in this genome]
* Serine biosynthesis, glycerate-3P => serine (M00020)
* Cysteine biosynthesis, serine => cysteine (M00021)
* Citrate cycle, first carbon oxidation, oxaloacetate => 2-oxoglutarate (M00010)
* Citrate cycle, second carbon oxidation, 2-oxoglutarate => oxaloacetate (M00011)
* Glycolysis, core module involving three-carbon compounds (M00002)
* Pentose phosphate pathway (Pentose phosphate cycle) (M00004)
* PRPP biosynthesis, ribose-5P => PRPP (M00005)
* Pentose phosphate pathway, oxidative phase, glucose-6P => ribulose-5P (M00006)
* Glycolysis (Embden-Meyerhof pathway), glucose => pyruvate (M00001)
* Pentose phosphate pathway, non-oxidative phase, fructose-6P => ribose-5P (M00007)
* Citrate cycle (TCA cycle, Krebs cycle) (M00009)
* Glycine cleavage system (M00621)
* Phosphate acetyltransferase-acetate kinase pathway, acetyl-CoA => acetate (M00579)
* Pyruvate oxidation, pyruvate => acetyl-CoA (M00307)
* Methylcitrate cycle (M00982)
